Folate biosynthesis in Shewanella sediminis HAW-EB3
Subsystem of KBase model GCF_000018025.1, a genome-scale metabolic model of Shewanella sediminis HAW-EB3. It holds 15 reactions and 15 genes.
The model file names no subsystems; reactions are grouped by the subsystem or pathway that their identifiers have in BiGG, VMH, KEGG or MetaCyc, so a group may be only a fragment of its pathway.

1. 5,6,7,8-tetrahydrobiopterin:NAD+ oxidoreductase, EC 1.5.1.34, 1.6.99.7
   NADH + H+ + Dihydrobiopterin <=> NAD + Tetrahydrobiopterin  (cytosol)
   Genes: SSED_RS19785
   KEGG R01793

2. 5,6,7,8-tetrahydrobiopterin:NADP+ oxidoreductase, EC 1.5.1.34
   NADPH + H+ + Dihydrobiopterin <=> NADP + Tetrahydrobiopterin  (cytosol)
   Genes: SSED_RS19785
   KEGG R01794

3. chorismate:L-glutamine aminotransferase, EC 2.6.1.85
   L-Glutamine + Chorismate <=> L-Glutamate + ADC  (cytosol)
   Genes: SSED_RS04160 or SSED_RS08715 or SSED_RS12360
   KEGG R01716

4. 7,8-dihydropteroate:L-glutamate ligase (ADP-forming), EC 6.3.2.12, 6.3.2.17
   ATP + L-Glutamate + Dihydropteroate => ADP + Phosphate + H+ + Dihydrofolate  (cytosol)
   Genes: SSED_RS08555
   KEGG R02237

5. Tetrahydrofolate:L-glutamate gamma-ligase (ADP-forming), EC 6.3.2.17
   ATP + L-Glutamate + Tetrahydrofolate => ADP + Phosphate + H+ + THF-L-glutamate  (cytosol)
   Genes: SSED_RS08555
   KEGG R00942

6. 4-amino-4-deoxychorismate pyruvate-lyase, EC 4.1.3.38
   ADC => Pyruvate + H+ + ABEE  (cytosol)
   Genes: SSED_RS13900
   KEGG R05553

7. 2-amino-4-hydroxy-6-hydroxymethyl-7,8-dihydropteridine-diphosphate:4-aminobenzoate 2-amino-4-hydroxydihydropteridine-6-methenyltransferase, EC 2.5.1.15
   ABEE + 2-Amino-4-hydroxy-6-hydroxymethyl-7-8-dihydropteridinediphosphate => PPi + H+ + Dihydropteroate  (cytosol)
   Genes: SSED_RS17750
   KEGG R03067

8. 2-amino-4-hydroxy-6-hydroxymethyl-7,8-dihydropteridine:4-aminobenzoate 2-amino-4-hydroxydihydropteridine-6-methenyltransferase, EC 2.5.1.15
   ABEE + 6-hydroxymethyl dihydropterin <=> H2O + Dihydropteroate  (cytosol)
   Genes: SSED_RS17750
   KEGG R03066

9. GTP 8,9-hydrolase, EC 3.5.4.16
   H2O + GTP => Formamidopyrimidine nucleoside triphosphate  (cytosol)
   Genes: SSED_RS01955
   KEGG R00428

10. formamidopyrimidine nucleoside triphosphate amidohydrolase, EC 3.5.4.16
   H2O + Formamidopyrimidine nucleoside triphosphate <=> Formate + H+ + 2,5-Diaminopyrimidine nucleoside triphosphate  (cytosol)
   Genes: SSED_RS01955
   KEGG R05046

11. 2,5-Diaminopyrimidine nucleoside triphosphate mutase, EC 3.5.4.16
   2,5-Diaminopyrimidine nucleoside triphosphate <=> 2,5-Diamino-6-(5'-triphosphoryl-3',4'-trihydroxy-2'-oxopentyl)- amino-4-oxopyrimidine  (cytosol)
   Genes: SSED_RS01955
   KEGG R05048

12. 2-Amino-4-hydroxy-6-(erythro-1,2,3-trihydroxypropyl) dihydropteridine triphosphate hydrolase, EC 3.5.4.16
   2,5-Diamino-6-(5'-triphosphoryl-3',4'-trihydroxy-2'-oxopentyl)- amino-4-oxopyrimidine => H2O + 7,8-Dihydroneopterin 3'-triphosphate  (cytosol)
   Genes: SSED_RS01955
   KEGG R04639

13. 2-Amino-4-hydroxy-6-(erythro-1,2,3-trihydroxypropyl) dihydropteridine triphosphate phosphohydrolase (alkaline optimum), EC 3.1.3.1
   3 H2O + 7,8-Dihydroneopterin 3'-triphosphate => 3 Phosphate + 3 H+ + Dihydroneopterin  (cytosol)
   Genes: SSED_RS05645 and SSED_RS06425 and SSED_RS20735 and SSED_RS06420
   KEGG R04620

14. 2-amino-4-hydroxy-6-(D-erythro-1,2,3-trihydroxypropyl)-7,8-dihydropteridine glycolaldehyde-lyase, EC 4.1.2.25
   Dihydroneopterin <=> Glycolaldehyde + 6-hydroxymethyl dihydropterin  (cytosol)
   Genes: SSED_RS05545
   KEGG R03504

15. ATP:2-amino-4-hydroxy-6-hydroxymethyl-7,8-dihydropteridine 6'-pyrophosphotransferase, EC 2.7.6.3
   ATP + 6-hydroxymethyl dihydropterin <=> AMP + H+ + 2-Amino-4-hydroxy-6-hydroxymethyl-7-8-dihydropteridinediphosphate  (cytosol)
   Genes: SSED_RS05550 and SSED_RS20375
   KEGG R03503

Genes: SSED_RS17750, SSED_RS05545, SSED_RS01955, SSED_RS05550, SSED_RS20375, SSED_RS05645, SSED_RS06425, SSED_RS20735, SSED_RS06420, SSED_RS19785, SSED_RS13900, SSED_RS04160, SSED_RS08715, SSED_RS12360, SSED_RS08555